SRR9206459.asm1 (Gibbons-Lab/2021_microbiome_course_data): Carbohydrate Metabolism
Organism: an organism or community that the file does not name
3 reactions and 2 genes.
The model file names no subsystems; reactions are grouped by the subsystem or pathway that their identifiers have in BiGG, VMH, KEGG or MetaCyc, so a group may be only a fragment of its pathway.

1. Acetate CoA ligase AMP-forming (ACOAM)
   Acetate + ATP → Acetyl adenylate + Diphosphate  (cytosol)
   Genes: k141_2_173

2. Acetyl adenylate CoA ligase AMP-forming (AACLAM)
   Acetyl adenylate + CoA ⇌ Acetyl-CoA + AMP  (cytosol)
   Genes: k141_2_173

3. Aldose 1-epimerase (GalMr), EC 5.1.3.3
   Alpha D-glucose ⇌ D-Glucose  (cytosol)
   Genes: k141_35_22
   MetaNetX MNXR137960